Terpenoid backbone biosynthesis - Francisella tularensis subsp. tularensis SCHU S4 NR-28534
KEGG pathway ftq00900
Organism: Francisella tularensis subsp. tularensis SCHU S4 NR-28534 (Prokaryotes > Bacteria > other Gammaproteobacteria > Francisella)
Genes are placed on KEGG's reference pathway by orthology. The organism may not use every step.
Class: Metabolism > Metabolism of terpenoids and polyketides

Terpenoids, also known as isoprenoids, are a large class of natural products consisting of isoprene (C5) units. There are two biosynthetic pathways, the mevalonate pathway and the non-mevalonate pathway or the MEP/DOXP pathway, for the terpenoid building blocks: isopentenyl diphosphate (IPP) and dimethylallyl diphosphate (DMAPP). The action of prenyltransferases then generates higher-order building blocks: geranyl diphosphate (GPP), farsenyl diphosphate (FPP), and geranylgeranyl diphosphate (GGPP), which are the precursors of monoterpenoids (C10), sesquiterpenoids (C15), and diterpenoids (C20), respectively. Condensation of these building blocks gives rise to the precursors of sterols (C30) and carotenoids (C40). The MEP/DOXP pathway is absent in higher animals and fungi, but in green plants the MEP/DOXP and mevalonate pathways co-exist in separate cellular compartments. The MEP/DOXP pathway, operating in the plastids, is responsible for the formation of essential oil monoterpenes and linalyl acetate, some sesquiterpenes, diterpenes, and carotenoids and phytol. The mevalonate pathway, operating in the cytosol, gives rise to triterpenes, sterols, and most sesquiterpenes.

## C5 isoprenoid biosynthesis, non-mevalonate pathway (module M00096, partly present)
Step 1: D-Glyceraldehyde 3-phosphate + Pyruvate <=> 1-Deoxy-D-xylulose 5-phosphate. Pyruvate + D-Glyceraldehyde 3-phosphate <=> 1-Deoxy-D-xylulose 5-phosphate + CO2 (R05636, EC 2.2.1.7). Catalysed by 1-deoxy-D-xylulose-5-phosphate synthase: dxs (RO31_1175).
Step 2: 1-Deoxy-D-xylulose 5-phosphate => 2-C-Methyl-D-erythritol 4-phosphate. 2-C-Methyl-D-erythritol 4-phosphate + NADP+ <=> 1-Deoxy-D-xylulose 5-phosphate + NADPH + H+ (R05688, EC 1.1.1.267). Catalysed by 1-deoxy-D-xylulose-5-phosphate reductoisomerase: dxr (RO31_1849).
Step 3: 2-C-Methyl-D-erythritol 4-phosphate => 4-(Cytidine 5'-diphospho)-2-C-methyl-D-erythritol. 2-C-Methyl-D-erythritol 4-phosphate + CTP <=> 4-(Cytidine 5'-diphospho)-2-C-methyl-D-erythritol + Diphosphate (R05633, EC 2.7.7.60). Catalysed by 2-C-methyl-D-erythritol 4-phosphate cytidylyltransferase: RO31_0810.
Step 4: 4-(Cytidine 5'-diphospho)-2-C-methyl-D-erythritol => 2-Phospho-4-(cytidine 5'-diphospho)-2-C-methyl-D-erythritol. 4-(Cytidine 5'-diphospho)-2-C-methyl-D-erythritol + ATP <=> 2-Phospho-4-(cytidine 5'-diphospho)-2-C-methyl-D-erythritol + ADP (R05634, EC 2.7.1.148). Catalysed by 4-diphosphocytidyl-2-C-methyl-D-erythritol kinase: ispE (RO31_0307).
Step 5: 2-Phospho-4-(cytidine 5'-diphospho)-2-C-methyl-D-erythritol => 2-C-Methyl-D-erythritol 2,4-cyclodiphosphate. 2-Phospho-4-(cytidine 5'-diphospho)-2-C-methyl-D-erythritol <=> 2-C-Methyl-D-erythritol 2,4-cyclodiphosphate + CMP (R05637, EC 4.6.1.12). Catalysed by 2-C-methyl-D-erythritol 2,4-cyclodiphosphate synthase: ispF (RO31_1308).
Step 6: 2-C-Methyl-D-erythritol 2,4-cyclodiphosphate => 1-Hydroxy-2-methyl-2-butenyl 4-diphosphate. 2-C-Methyl-D-erythritol 2,4-cyclodiphosphate + 2 Reduced ferredoxin <=> 1-Hydroxy-2-methyl-2-butenyl 4-diphosphate + H2O + 2 Oxidized ferredoxin (R08689, EC 1.17.7.1). Catalysed by (E)-4-hydroxy-3-methylbut-2-enyl-diphosphate synthase: ispG (RO31_0695). Alternatively: 1-Hydroxy-2-methyl-2-butenyl 4-diphosphate + H2O + Oxidized flavodoxin <=> 2-C-Methyl-D-erythritol 2,4-cyclodiphosphate + Reduced flavodoxin (R10859, EC 1.17.7.3). Catalysed by (E)-4-hydroxy-3-methylbut-2-enyl-diphosphate synthase: ispG.
Step 7: 1-Hydroxy-2-methyl-2-butenyl 4-diphosphate => Isopentenyl diphosphate. 1-Hydroxy-2-methyl-2-butenyl 4-diphosphate + 2 Reduced ferredoxin + 2 H+ <=> Isopentenyl diphosphate + 2 Oxidized ferredoxin + H2O (R05884, EC 1.17.7.4). Catalysed by 4-hydroxy-3-methylbut-2-en-1-yl diphosphate reductase: ispH (RO31_0962).
Step 8: Isopentenyl diphosphate <=> Dimethylallyl diphosphate. Reaction R01123. No gene is listed for this step.

## C10-C20 isoprenoid biosynthesis, bacteria (module M00364, partly present)
Step 1: Dimethylallyl diphosphate + Isopentenyl diphosphate => Geranyl diphosphate. Dimethylallyl diphosphate + Isopentenyl diphosphate <=> Diphosphate + Geranyl diphosphate (R01658, EC 2.5.1.1). Catalysed by farnesyl diphosphate synthase: ispA (RO31_1836).
Step 2: Geranyl diphosphate + Isopentenyl diphosphate => trans,trans-Farnesyl diphosphate. Geranyl diphosphate + Isopentenyl diphosphate <=> Diphosphate + trans,trans-Farnesyl diphosphate (R02003, EC 2.5.1.10). Catalysed by farnesyl diphosphate synthase: ispA.
Step 3: trans,trans-Farnesyl diphosphate + Isopentenyl diphosphate => Geranylgeranyl diphosphate. Reaction R02061. No gene is listed for this step.

## Further reactions
1-Hydroxy-2-methyl-2-butenyl 4-diphosphate => Dimethylallyl diphosphate. Dimethylallyl diphosphate + 2 Oxidized ferredoxin + H2O <=> 1-Hydroxy-2-methyl-2-butenyl 4-diphosphate + 2 Reduced ferredoxin + 2 H+ (R08210, EC 1.17.7.4). Catalysed by 4-hydroxy-3-methylbut-2-en-1-yl diphosphate reductase: ispH.
trans,trans-Farnesyl diphosphate => di-trans,poly-cis-Undecaprenyl diphosphate. trans,trans-Farnesyl diphosphate + 8 Isopentenyl diphosphate <=> di-trans,poly-cis-Undecaprenyl diphosphate + 8 Diphosphate (R06447, EC 2.5.1.31). Catalysed by undecaprenyl diphosphate synthase: uppS (RO31_0357).
trans,trans-Farnesyl diphosphate => all-trans-Octaprenyl diphosphate. trans,trans-Farnesyl diphosphate + 5 Isopentenyl diphosphate <=> all-trans-Octaprenyl diphosphate + 5 Diphosphate (R09248, EC 2.5.1.90). Catalysed by octaprenyl-diphosphate synthase: RO31_1203.
